Organism: Bos taurus
Category: Metabolic
Propagated by homology from PW020550

Summary
A triglyceride (TG, triacylglycerol, TAG, or triacylglyceride) is an ester derived from glycerol and three fatty acids. Triglycerides are the main constituents of body fat in humans and other animals, as well as vegetable fat. They are also present in the blood to enable the bidirectional transference of adipose fat and blood glucose from the liver, and are a major component of human skin oils. (Wikipedia) De novo biosynthesis of triglycerides is also known as the phosphatidic acid pathway, and it is mainly associated with the liver and adipose tissue. All membrane-localized enzymes are coloured dark green in the image. First, dihydroxyacetone phosphate (or glycerone phosphate) from glycolysis is used by the cytosolic enzyme glycerol-3-phosphate dehydrogenase [NAD(+)] to synthesize sn-glycerol 3-phosphate. Second, the mitochondrial outer membrane enzyme glycerol-3-phosphate acyltransferase esterifies an acyl-group to the sn-1 position of sn-glycerol 3-phosphate to form 1-acyl-sn-glycerol 3-phosphate (lysophosphatidic acid or LPA). The next three steps are localized to the endoplasmic reticulum membrane. The enzyme 1-acyl-sn-glycerol-3-phosphate acyltransferase converts LPA into phosphatidic acid (1,2-diacyl-sn-glycerol 3-phosphate) by esterifying an acyl-group to the sn-2 position of the glycerol backbone. Next, magnesium-dependent phosphatidate phosphatase catalyzes the conversion of phosphatidic acid into diacylglycerol. Last, the enzyme diacylglycerol O-acyltransferase synthesizes triacylglycerol from diacylglycerol and a fatty acyl-CoA.

Reactions among these elements
1. Dihydroxyacetone phosphate + NADH => Glycerol 3-phosphate + NAD; catalyst: Glycerol-3-phosphate dehydrogenase [NAD(+)], cytoplasmic (GPD1)
2. Docosanoyl-CoA + Glycerol 3-phosphate => Coenzyme A + LysoPA(22:0/0:0); catalyst: Glycerol-3-phosphate acyltransferase (GNPAT)
3. LysoPA(22:0/0:0) + Palmitoleyl-CoA => Coenzyme A + PA(22:0/16:1(9Z)); catalyst: 1-Acyl-sn-glycerol-3-phosphate acyltransferase
4. PA(22:0/16:1(9Z)) + Water => DG(22:0/16:1(9Z)/0:0) + Phosphate; catalyst: Phosphatidate phosphatase
5. DG(22:0/16:1(9Z)/0:0) + Docosahexaenoyl-CoA => TG(22:0/16:1(9Z)/22:6(4Z,7Z,10Z,13Z,16Z,19Z)) + Coenzyme A; catalyst: Diacylglycerol O-acyltransferase

Proteins
Glycerol-3-phosphate dehydrogenase [NAD(+)], cytoplasmic (GPD1, Q5EA88)

Metabolites
Coenzyme A; DG(22:0/16:1(9Z)/0:0); Dihydroxyacetone phosphate; Docosahexaenoyl-CoA; Docosanoyl-CoA; Glycerol 3-phosphate; Hydrogen Ion; LysoPA(22:0/0:0); NAD; NADH; PA(22:0/16:1(9Z)); Palmitoleyl-CoA; Phosphate; TG(22:0/16:1(9Z)/22:6(4Z,7Z,10Z,13Z,16Z,19Z)); Water

Pathway: De Novo Triacylglycerol Biosynthesis TG(22:0/16:1(9Z)/22:6(4Z,7Z,10Z,13Z,16Z,19Z)) (PW154906)